One subsystem of MEint1363 (celawson87/reverseEcology), a genome-scale metabolic model of an organism or community that the file does not name: 3 reactions and 3 genes.
The model file names no subsystems; reactions are grouped by the subsystem or pathway that their identifiers have in BiGG, VMH, KEGG or MetaCyc, so a group may be only a fragment of its pathway.

1. UTP:alpha-D-hexose-1-phosphate uridylyltransferase, EC 2.7.7.10
   UTP + D-Galactose 1-phosphate <-> PPi + UDP-galactose  (cytosol)
   Genes: MEint1363_CDS_1216

2. UDPglucose 4-epimerase, EC 5.1.3.2
   UDP-glucose <-> UDP-galactose  (cytosol)
   Genes: MEint1363_CDS_1217

3. ATP:D-tagatose-6-phosphate 1-phosphotransferase, EC 2.7.1.11, 2.7.1.144, 2.7.1.56
   ATP + D-Tagatose 6-phosphate <-> ADP + D-Tagatose 1,6-biphosphate  (cytosol)
   Genes: MEint1363_CDS_1587

Genes: MEint1363_CDS_1216, MEint1363_CDS_1587, MEint1363_CDS_1217

Subsystem: Galactose metabolism